KB1 (AGStecher/OMM12-Resource): pyruvate fermentation to (S)-acetoin
Organism: Enterococcus faecalis
7 reactions and 4 genes.

1. pyruvate:pyruvate acetaldehydetransferase (decarboxylating), EC 2.2.1.6, 4.1.3.18
   H+ + 2 Pyruvate -> CO2 + ALCTT  (cytosol)
   Genes: QQR11942_1

2. 2-Acetolactate pyruvate-lyase (carboxylating), EC 2.2.1.6, 4.1.3.18
   ALCTT + TPP <-> Pyruvate + 2-Hydroxyethyl-ThPP  (cytosol)
   Genes: QQR11942_1

3. pyruvate:thiamin diphosphate acetaldehydetransferase (decarboxylating), EC 2.2.1.6, 4.1.3.18
   H+ + Pyruvate + TPP -> CO2 + 2-Hydroxyethyl-ThPP  (cytosol)
   Genes: QQR11942_1 and QQR12054_1 and (QQR12055_1 or QQR12272_1)

4. (S)-2-Aceto-2-hydroxybutanoate pyruvate-lyase (carboxylating), EC 2.2.1.6, 4.1.3.18
   2-Hydroxyethyl-ThPP + 2-Oxobutyrate <-> TPP + 2-Aceto-2-hydroxybutanoate  (cytosol)
   Genes: QQR11942_1

5. (S)-2-Acetolactate pyruvate-lyase (carboxylating), EC 2.2.1.6, 4.1.3.18
   TPP + (2S)-2-hydroxy-2-methyl-3-oxobutanoate <-> Pyruvate + 2-Hydroxyethyl-ThPP  (cytosol)
   Genes: QQR11942_1

6. pyruvate:2-oxobutanoate acetaldehydetransferase (decarboxylating), EC 2.2.1.6, 4.1.3.18
   H+ + Pyruvate + 2-Oxobutyrate -> CO2 + 2-Aceto-2-hydroxybutanoate  (cytosol)
   Genes: QQR11942_1

7. pyruvate:pyruvate acetaldehydetransferase (decarboxylating), EC 2.2.1.6, 4.1.3.18
   H+ + 2 Pyruvate -> CO2 + (2S)-2-hydroxy-2-methyl-3-oxobutanoate  (cytosol)
   Genes: QQR11942_1